AGORA2 Helicobacter pylori Hp P 4d: Miscellaneous
Organism: Helicobacter pylori Hp P 4d
11 reactions and 19 genes.
Reactions are grouped by the subsystem they have in other AGORA2 strains.

reaction | equation | compartment | EC | gene rule | PMID
Amide hydrolase | Amide + H2O <-> R total + Ammonium | cytoplasm | - | AYS66_RS05640 | -
cyclic 2,3-diphosphoglycerate synthase | 2,3-bisphosphonato-D-glycerate(5-) + ATP + H+ <-> ADP + Cyclic 2,3-bisphospho-D-glycerate + phosphate | cytoplasm | - | AYS66_RS03235 | -
D-Glyceraldehyde 3-phosphate phosphatase | L-arginine + Glyceraldehyde 3-phosphate <-> H+ + L-N2-(2-Carboxyethyl)arginine + phosphate | cytoplasm | - | WP_000346549.1 or AYS66_RS04200 | -
Carboxylic Acid Dissociation | CO2 + H2O <-> H+ + Bicarbonate | cytoplasm | 4.2.1.1 | AYS66_RS01095 or WP_000643008.1 or AYS66_RS04900 or WP_001897247.1 or WP_001896525.1 | -
S-Adenosyl-L-Methionine:tRNA Guanine N7-Methyltransferase; | tRNA-Containing-N7-Methylguanine + S-Adenosyl-L-homocysteine + H+ <-> tRNA-Guanine + S-Adenosyl-L-methionine | cytoplasm | 2.1.1.33 | WP_025446071.1 or WP_000278698.1 | -
Aminoacyl-tRNA Aminoacylhydrolase | N-Substituted-Aminoacyl-tRNA + H2O -> N-Substituted-Amino-Acid + tRNA | cytoplasm | 3.1.1.29 | AYS66_RS03475 | -
alcohol:NAD+ oxidoreductase | 2-Hydroxymethylnaphthalene + NAD+ <-> 2-Naphthaldehyde + H+ + NADH | cytoplasm | - | AYS66_RS06025 or AYS66_RS00705 | -
alcohol:NAD+ oxidoreductase | 1-Hydroxymethylnaphthalene + NAD+ <-> 1-Naphthaldehyde + H+ + NADH | cytoplasm | - | AYS66_RS00705 or AYS66_RS06025 | -
primary_alcohol:NAD+ oxidoreductase | Primary alcohol + NAD+ <-> Aldehyde + H+ + NADH | cytoplasm | - | AYS66_RS06025 or AYS66_RS00705 | -
Peroxidase (Multiple Substrates) | Hydrogen peroxide + methanol -> formaldehyde + 2 H2O | cytoplasm | 1.11.1.21, 1.11.1.6, 1.11.1.7 | AYS66_RS03405 or WP_000719609.1 or WP_000247390.1 or AYS66_RS06885 or WP_000961634.1 | -
Secondary_alcohol:NAD+ oxidoreductase | Secondary alcohol + NAD+ <-> H+ + Ketone + NADH | cytoplasm | - | AYS66_RS06025 or AYS66_RS00705 | -

Genes: AYS66_RS05640, AYS66_RS03235, WP_000346549.1, AYS66_RS04200, AYS66_RS01095, WP_000643008.1, AYS66_RS04900, WP_001897247.1, WP_001896525.1, WP_025446071.1, WP_000278698.1, AYS66_RS03475, AYS66_RS06025, AYS66_RS00705, AYS66_RS03405, WP_000719609.1, WP_000247390.1, AYS66_RS06885, WP_000961634.1